De Novo Triacylglycerol Biosynthesis TG(18:4(6Z,9Z,12Z,15Z)/20:0/24:0) (SMP0091318, PW092338)

Organism: Rattus norvegicus
Category: Metabolic

Description:
A triglyceride (TG, triacylglycerol, TAG, or triacylglyceride) is an ester derived from glycerol and three fatty acids. Triglycerides are the main constituents of body fat in humans and other animals, as well as vegetable fat. They are also present in the blood to enable the bidirectional transference of adipose fat and blood glucose from the liver, and are a major component of human skin oils (Wikipedia). De novo biosynthesis of triglycerides is also known as the phosphatidic acid pathway, and it is mainly associated with the liver and adipose tissue. All membrane-localized enzymes are coloured dark green in the image. First, dihydroxyacetone phosphate (or glycerone phosphate) from glycolysis is used by the cytosolic enzyme glycerol-3-phosphate dehydrogenase [NAD(+)] to synthesize sn-glycerol 3-phosphate. Second, the mitochondrial outer membrane enzyme glycerol-3-phosphate acyltransferase esterifies an acyl-group to the sn-1 position of sn-glycerol 3-phosphate to form 1-acyl-sn-glycerol 3-phosphate (lysophosphatidic acid or LPA). The next three steps are localized to the endoplasmic reticulum membrane. The enzyme 1-acyl-sn-glycerol-3-phosphate acyltransferase converts LPA into phosphatidic acid (1,2-diacyl-sn-glycerol 3-phosphate) by esterifying an acyl-group to the sn-2 position of the glycerol backbone. Next, magnesium-dependent phosphatidate phosphatase catalyzes the conversion of phosphatidic acid into diacylglycerol. Last, the enzyme diacylglycerol O-acyltransferase synthesizes triacylglycerol from diacylglycerol and a fatty acyl-CoA.

Reactions:
1. NADH + Dihydroxyacetone phosphate + Hydrogen Ion => NAD + Glycerol 3-phosphate; catalysed by Glycerol-3-phosphate dehydrogenase [NAD(+)], cytoplasmic (Gpd1l)
2. Glycerol 3-phosphate + Stearidonoyl-CoA => Coenzyme A + LPA(18:4(6Z,9Z,12Z,15Z)/0:0); catalysed by Glycerol-3-phosphate acyltransferase 2, mitochondrial (Gpat2)
3. Transport: LPA(18:4(6Z,9Z,12Z,15Z)/0:0) [Mitochondrial Outer Membrane] => LPA(18:4(6Z,9Z,12Z,15Z)/0:0) [Endoplasmic Reticulum Membrane]
4. Eicosanoyl-CoA + LPA(18:4(6Z,9Z,12Z,15Z)/0:0) => Coenzyme A + PA(18:4(6Z,9Z,12Z,15Z)/20:0); catalysed by 1-acylglycerol-3-phosphate O-acyltransferase 1
5. Water + PA(18:4(6Z,9Z,12Z,15Z)/20:0) => DG(18:4(6Z,9Z,12Z,15Z)/20:0/0:0) + Phosphate; catalysed by Lipin 2
6. Tetracosanoyl-CoA + DG(18:4(6Z,9Z,12Z,15Z)/20:0/0:0) => Coenzyme A + TG(18:4(6Z,9Z,12Z,15Z)/20:0/24:0); catalysed by Diacylglycerol O-acyltransferase (Dgat1)

Linked pathways:
Glycolysis via Dihydroxyacetone phosphate

Proteins:
Glycerol-3-phosphate dehydrogenase [NAD(+)] (Gpd1l, D3ZAP9); Glycerol-3-phosphate acyltransferase 2, mitochondrial (Gpat2, D3ZI76); 1-acylglycerol-3-phosphate O-acyltransferase 1; Lipin 2; Diacylglycerol O-acyltransferase 1 (Dgat1, Q9ERM3)

Metabolites:
Coenzyme A; DG(18:4(6Z,9Z,12Z,15Z)/20:0/0:0); Dihydroxyacetone phosphate; Eicosanoyl-CoA; Glycerol 3-phosphate; Hydrogen Ion; LPA(18:4(6Z,9Z,12Z,15Z)/0:0); NAD; NADH; PA(18:4(6Z,9Z,12Z,15Z)/20:0); Phosphate; Stearidonoyl-CoA; TG(18:4(6Z,9Z,12Z,15Z)/20:0/24:0); Tetracosanoyl-CoA; Water